Model Exported from COBRA Toolbox (emilpaulitz/PCM): Glycolysis / Gluconeogenesis
Organism: an organism or community that the file does not name
14 reactions and 32 genes.

1. 2-phospho-D-glycerate hydro-lyase (phosphoenolpyruvate-forming), EC 4.2.1.11
   2-Phosphoglycerate ⇌ H2O, water + Phosphoenolpyruvate  (chloroplast)
   Genes: ATSus_1_1G65900

2. acetaldehyde:NAD+ oxidoreductase, EC 1.2.1.3, 1.2.1.5
   H2O, water + Nicotinamide adenine dinucleotide + Acetaldehyde → Nicotinamide adenine dinucleotide - reduced + Acetate + 2 H+, proton  (chloroplast)
   Genes: At4g34240
   Note: Imported from aragem model, gpr from Uniprot

3. Acetate:CoA ligase (AMP-forming), EC 6.2.1.1
   Adenosine 5-triphosphate + Coenzyme A + Acetate → Diphosphate, Pyrophosphate + Adenosine 5-monophosphate + [FA0705] CoA 2:0 [Acetyl coenzyme A]  (chloroplast)

4. pyruvate:pyruvate acetaldehydetransferase (decarboxylating);, EC 2.2.1.6
   2 Pyruvate + H+, proton → CO2, carbon dioxide + 2-Acetolactate  (chloroplast)
   Genes: ATSus_1_3G44540

5. ATP:D-fructose-6-phosphate 1-phosphotransferase, EC 2.7.1.11
   Adenosine 5-triphosphate + H+, proton + D-Fructose 6-phosphate → Adenosine 5-diphosphate + Fructose 1,6-bisphosphate  (chloroplast)
   Genes: ATSus_1_2G22100 or ATSus_1_5G60180

6. Pyr kinase, EC 2.7.1.40
   Adenosine 5-diphosphate + Phosphoenolpyruvate + H+, proton → Adenosine 5-triphosphate + Pyruvate  (chloroplast)
   Genes: (ATSus_1_1G39000 and ATSus_1_3G32190) or (ATSus_1_3G32190 and ATSus_1_5G51710)

7. ATP:pyruvate,water phosphotransferase, EC 2.7.9.2
   H2O, water + Adenosine 5-triphosphate + Pyruvate → Orthophosphate + Adenosine 5-monophosphate + Phosphoenolpyruvate + 2 H+, proton  (chloroplast)
   Genes: GRMZM2G412611_T01.CDS
   Note: Evidence and GPR from Uniprot or BRENDA

8. alpha-D-Glucose 1-phosphate 1,6-phosphomutase, EC 5.4.2.2
   2 H+, proton + Glucose 1-phosphate ⇌ alpha-D-Glucose 6-phosphate  (chloroplast)
   Genes: ATSus_1_5G50630

9. acetaldehyde:NADP+ oxidoreductase, EC 1.2.1.4, 1.2.1.5
   H2O, water + Nicotinamide adenine dinucleotide phosphate + Acetaldehyde → Nicotinamide adenine dinucleotide phosphate - reduced + Acetate + 2 H+, proton  (chloroplast)
   Note: Imported from aragem model, gpr from Uniprot

10. D-glyceraldehyde 3-phosphate:NADP+ oxidoreductase, EC 1.2.1.9, 1.2.1.90
   H2O, water + Nicotinamide adenine dinucleotide phosphate + Glyceraldehyde 3-phosphate → Nicotinamide adenine dinucleotide phosphate - reduced + 2 H+, proton + 3-Phosphoglycerate  (chloroplast)
   Note: Imported from aragem model, gpr from Uniprot

11. D-phosphoglycerate 2,3-phosphomutase, EC 5.4.2.11, 5.4.2.12
   2-Phosphoglycerate ⇌ 3-Phosphoglycerate  (chloroplast)
   Genes: ATSus_1_1G30610 or ATSus_1_1G69800

12. D-glyceraldehyde-3-phosphate aldose-ketose-isomerase, EC 5.3.1.1
   Glyceraldehyde 3-phosphate ⇌ Dihydroxyacetone phosphate  (chloroplast)
   Genes: ATSus_1_2G20970

13. D-glucose 1-epimerase, EC 5.1.3.3
   alpha-D-Glucose ⇌ beta-D-Glucose  (chloroplast)
   Genes: GRMZM2G047592_T01.CDS or GRMZM2G047592_T02.CDS or GRMZM2G047592_T03.CDS or GRMZM2G041356_T02.CDS or GRMZM5G898915_T05.CDS or GRMZM2G100452_T01.CDS or GRMZM2G125233_T02.CDS or GRMZM2G092621_T01.CDS or GRMZM2G041356_T01.CDS or GRMZM2G125233_T01.CDS or GRMZM5G898915_T01.CDS or GRMZM2G315401_T02.CDS or GRMZM5G898915_T02.CDS or GRMZM2G315401_T01.CDS or GRMZM2G056629_T01.CDS or GRMZM5G898915_T04.CDS or GRMZM2G056629_T02.CDS or GRMZM2G056629_T03.CDS or GRMZM5G898915_T03.CDS
   Note: Evidence and GPR from Uniprot or BRENDA

14. rxn00544, EC 4.1.1.1
   ThPP, Thiamine pyrophosphate + Acetaldehyde → 2-(alpha-Hydroxyethyl)thiamine diphosphate  (chloroplast)
   Genes: unknown gene
   Note: Evidence and GPR from Uniprot or BRENDA